# Biosynthesis of secondary metabolites - Staphylococcus saprophyticus (part 2 of 2)
KEGG pathway ssp01110
Organism: Staphylococcus saprophyticus (Prokaryotes > Bacteria > Bacilli > Staphylococcus)
Derived from the reference map by orthology, which does not show that the pathway is active here.

Further reactions
- trans,trans-Farnesyl diphosphate <=> all-trans-Heptaprenyl diphosphate. trans,trans-Farnesyl diphosphate + 4 Isopentenyl diphosphate <=> all-trans-Heptaprenyl diphosphate + 4 Diphosphate (R09247, EC 2.5.1.30). Catalysed by heptaprenyl diphosphate synthase component 1: SSP1274; heptaprenyl diphosphate synthase component 2: SSP1276.
- Acyl-carrier protein + Malonyl-CoA <=> Malonyl-[acyl-carrier protein]. Malonyl-CoA + Acyl-carrier protein <=> CoA + Malonyl-[acyl-carrier protein] (R01626, EC 2.3.1.39). Catalysed by [acyl-carrier-protein] S-malonyltransferase: SSP1539.
- Acetyl-CoA <=> Malonyl-CoA. ATP + Acetyl-CoA + HCO3- <=> ADP + Orthophosphate + Malonyl-CoA (R00742, EC 6.4.1.2). Catalysed by acetyl-CoA carboxylase, biotin carboxylase subunit: SSP1156, SSP1228; acetyl-CoA carboxylase carboxyl transferase subunit alpha: SSP1067; acetyl-CoA carboxylase carboxyl transferase subunit beta: SSP1066; acetyl-CoA carboxylase biotin carboxyl carrier protein: SSP1155, SSP1227.
- Acetaldehyde <=> Acetate. Acetaldehyde + NAD+ + H2O <=> Acetate + NADH + H+ (R00710, EC 1.2.1.3). Catalysed by aldehyde dehydrogenase (NAD+): SSP0762.
- Acetate <=> Acetyl-CoA. ATP + Acetate + CoA <=> AMP + Diphosphate + Acetyl-CoA (R00235, EC 6.2.1.1). Catalysed by acetyl-CoA synthetase: SSP1030, SSP2389.
- Propanoyl-CoA + Acetyl-CoA <=> 2-Methylacetoacetyl-CoA. Propanoyl-CoA + Acetyl-CoA <=> CoA + 2-Methylacetoacetyl-CoA (R00927, EC 2.3.1.16). Catalysed by acetyl-CoA acyltransferase: SSP2423.
- Malonyl-CoA <=> Dodecanoyl-[acyl-carrier protein]. Malonyl-CoA + Acetyl-CoA <=> Dodecanoyl-[acyl-carrier protein] (R11671). Catalysed by 3-oxoacyl-[acyl-carrier protein] reductase: SSP1485, SSP1530, SSP1538; enoyl-[acyl-carrier protein] reductase I: SSP1774; [acyl-carrier-protein] S-malonyltransferase: SSP1539.
- Oxaloacetate <=> Phosphoenolpyruvate. ATP + Oxaloacetate <=> ADP + Phosphoenolpyruvate + CO2 (R00341, EC 4.1.1.49). Catalysed by phosphoenolpyruvate carboxykinase (ATP): SSP0975.
- Phosphoenolpyruvate + Glycerone <=> Pyruvate + Glycerone phosphate (R01012, EC 2.7.1.121). Catalysed by phosphoenolpyruvate---glycerone phosphotransferase subunit DhaK: SSP0525, SSP2070.
- sn-Glycerol 1-phosphate <=> Heptaprenylglyceryl phosphate. sn-Glycerol 1-phosphate + all-trans-Heptaprenyl diphosphate <=> Heptaprenylglyceryl phosphate + Diphosphate (R12699, EC 2.5.1.-). Catalysed by heptaprenylglyceryl phosphate synthase: SSP0885.
- Heptaprenylglycerol <=> Diacetylheptaprenylglycerol. Heptaprenylglycerol + 2 Acetyl-CoA <=> Diacetylheptaprenylglycerol + 2 CoA (R12701, EC 2.3.1.-). Catalysed by heptaprenylglycerol acetyltransferase: SSP1955.
- Pyruvate <=> Phosphoenolpyruvate. ATP + Pyruvate <=> ADP + Phosphoenolpyruvate (R00200, EC 2.7.1.40). Catalysed by pyruvate kinase: SSP1069.
- Pyruvate <=> Acetyl-CoA. Pyruvate + CoA + NAD+ <=> Acetyl-CoA + CO2 + NADH + H+ (R00209, EC 1.2.1.104). Catalysed by pyruvate dehydrogenase E1 component subunit alpha: SSP1696; pyruvate dehydrogenase E1 component subunit beta: SSP1695; dihydrolipoyl dehydrogenase: SSP1237, SSP1693; pyruvate dehydrogenase E2 component (dihydrolipoyllysine-residue acetyltransferase): SSP1694.
- Pyruvate <=> Acetyl-CoA. 2 Reduced ferredoxin + Acetyl-CoA + CO2 + 2 H+ <=> 2 Oxidized ferredoxin + Pyruvate + CoA (R01196, EC 1.2.7.11). Catalysed by 2-oxoglutarate/2-oxoacid ferredoxin oxidoreductase subunit alpha: SSP1476; 2-oxoglutarate/2-oxoacid ferredoxin oxidoreductase subunit beta: SSP1475.
- L-Tyrosine <=> 3-(4-Hydroxyphenyl)pyruvate. L-Tyrosine + 2-Oxoglutarate <=> 3-(4-Hydroxyphenyl)pyruvate + L-Glutamate (R00734, EC 2.6.1.9). Catalysed by histidinol-phosphate aminotransferase: SSP0428, SSP1995.
- Dimethylallyl diphosphate <=> tRNA containing 6-isopentenyladenosine. Dimethylallyl diphosphate + tRNA adenine <=> Diphosphate + tRNA containing 6-isopentenyladenosine (R01122, EC 2.5.1.75). Catalysed by tRNA dimethylallyltransferase: SSP1457.
- (S)-2-Acetolactate <=> (R)-Acetoin. (S)-2-Acetolactate <=> (R)-Acetoin + CO2 (R02948, EC 4.1.1.5). Catalysed by acetolactate decarboxylase: SSP0083.
- 2-Oxoglutarate <=> Succinyl-CoA. 2 Reduced ferredoxin + Succinyl-CoA + CO2 + 2 H+ <=> 2 Oxidized ferredoxin + 2-Oxoglutarate + CoA (R01197, EC 1.2.7.11, 1.2.7.3). Catalysed by 2-oxoglutarate/2-oxoacid ferredoxin oxidoreductase subunit alpha: SSP1476; 2-oxoglutarate/2-oxoacid ferredoxin oxidoreductase subunit beta: SSP1475.
- 2-Oxoglutarate <=> Succinyl-CoA. 2-Oxoglutarate + CoA + NAD+ <=> Succinyl-CoA + CO2 + NADH + H+ (R08549, EC 1.2.1.105). Catalysed by 2-oxoglutarate dehydrogenase E1 component: SSP1325; dihydrolipoyl dehydrogenase: SSP1237, SSP1693; 2-oxoglutarate dehydrogenase E2 component (dihydrolipoamide succinyltransferase): SSP1326.
- L-Glutamate <=> 2-Oxoglutarate. 2 L-Glutamate + NADP+ <=> L-Glutamine + 2-Oxoglutarate + NADPH + H+ (R00114, EC 1.4.1.13). Catalysed by glutamate synthase (NADPH) large chain: SSP2284; glutamate synthase (NADPH) small chain: SSP2283.
- L-Glutamate <=> N-Acetyl-L-glutamate. Acetyl-CoA + L-Glutamate <=> CoA + N-Acetyl-L-glutamate (R00259, EC 2.3.1.1). Catalysed by glutamate N-acetyltransferase / amino-acid N-acetyltransferase: SSP0222.
- N-Acetyl-L-glutamate <=> N-Acetyl-L-glutamate 5-phosphate. ATP + N-Acetyl-L-glutamate <=> ADP + N-Acetyl-L-glutamate 5-phosphate (R02649, EC 2.7.2.8). Catalysed by acetylglutamate kinase: SSP0223.
- Uroporphyrinogen I <=> Coproporphyrinogen I. Uroporphyrinogen I <=> Coproporphyrinogen I + 4 CO2 (R04972, EC 4.1.1.37). Catalysed by uroporphyrinogen decarboxylase: SSP0965.
- Coproporphyrinogen III <=> Coproporphyrin III. Coproporphyrinogen III + 3 Oxygen <=> Coproporphyrin III + 3 Hydrogen peroxide (R04178, EC 1.3.3.15). Catalysed by protoporphyrinogen/coproporphyrinogen III oxidase: SSP0967.
- Heme <=> Heme O. Heme + H2O + trans,trans-Farnesyl diphosphate <=> Heme O + Diphosphate (R07411, EC 2.5.1.141). Catalysed by heme o synthase: SSP1673.
- Heme O <=> Heme A. Heme O + H2O + 2 Acceptor <=> Heme A + 2 Reduced acceptor (R07412, EC 1.17.99.9). Catalysed by heme a synthase: SSP1674.
- Heme <=> 5-Oxo-delta-bilirubin. Heme + 5 Reduced acceptor + 4 Oxygen <=> 5-Oxo-delta-bilirubin + Fe2+ + Formaldehyde + 5 Acceptor + 4 H2O (R10468, EC 1.14.99.48). Catalysed by heme oxygenase (staphylobilin-producing): SSP0713.
- 3-Phospho-D-glycerate <=> 3-Phospho-D-glyceroyl phosphate. ATP + 3-Phospho-D-glycerate <=> ADP + 3-Phospho-D-glyceroyl phosphate (R01512, EC 2.7.2.3). Catalysed by phosphoglycerate kinase: SSP1915.
- 3-Phospho-D-glycerate <=> 3-Phosphonooxypyruvate. 3-Phospho-D-glycerate + NAD+ <=> 3-Phosphonooxypyruvate + NADH + H+ (R01513, EC 1.1.1.95). Catalysed by D-3-phosphoglycerate dehydrogenase / 2-oxoglutarate reductase: SSP1039.
- L-Serine <=> Pyruvate. L-Serine <=> Pyruvate + Ammonia (R00220, EC 4.3.1.17, 4.3.1.19). Catalysed by L-serine dehydratase: SSP1544, SSP1545; threonine dehydratase: SSP0817.
- L-Cystathionine <=> L-Cysteine. L-Cystathionine + H2O <=> L-Cysteine + Ammonia + 2-Oxobutanoate (R01001, EC 4.4.1.1). Catalysed by cystathionine gamma-lyase / homocysteine desulfhydrase: SSP0253.
- L-Cystathionine <=> L-Homocysteine. L-Cystathionine + H2O <=> L-Homocysteine + Ammonia + Pyruvate (R01286, EC 4.4.1.13). Catalysed by cysteine-S-conjugate beta-lyase: SSP2414.
- L-Homocysteine <=> L-Methionine. 5-Methyltetrahydrofolate + L-Homocysteine <=> Tetrahydrofolate + L-Methionine (R00946, EC 2.1.1.13). Catalysed by methionine synthase / methylenetetrahydrofolate reductase (NADH): SSP2415.
- 2-(2'-Methylthio)ethylmalic acid <=> 3-(2'-Methylthio)ethylmalic acid (R08620, EC 4.2.1.170). Catalysed by 3-isopropylmalate/(R)-2-methylmalate dehydratase large subunit: SSP0819.
- 2-Oxo-5-methylthiopentanoic acid <=> Homomethionine. 2-Oxo-5-methylthiopentanoic acid + L-Amino acid <=> Homomethionine + 2-Oxo acid (R08622, EC 2.6.1.-). Catalysed by branched-chain amino acid aminotransferase: SSP2163.
- L-Homocysteine <=> L-Methionine. 5-Methyltetrahydropteroyltri-L-glutamate + L-Homocysteine <=> Tetrahydropteroyltri-L-glutamate + L-Methionine (R04405, EC 2.1.1.14). Catalysed by 5-methyltetrahydropteroyltriglutamate--homocysteine methyltransferase: SSP2416.
- L-Homocysteine <=> L-Methionine. S-Methyl-L-methionine + L-Homocysteine <=> 2 L-Methionine (R11063, EC 2.1.1.10). Catalysed by homocysteine S-methyltransferase: SSP2172.
- D-Glycerate <=> 2-Phospho-D-glycerate. D-Glycerate + ATP <=> 2-Phospho-D-glycerate + ADP (R08572, EC 2.7.1.165). Catalysed by glycerate 2-kinase: SSP0178, SSP1974.
- 2-Phospho-D-glycerate <=> Phosphoenolpyruvate. 2-Phospho-D-glycerate <=> Phosphoenolpyruvate + H2O (R00658, EC 4.2.1.11). Catalysed by enolase 1/2/3: SSP1912.
- 2-Phospho-D-glycerate <=> 3-Phospho-D-glycerate (R01518, EC 5.4.2.11, 5.4.2.12). Catalysed by 2,3-bisphosphoglycerate-dependent phosphoglycerate mutase: SSP0483, SSP2337; 2,3-bisphosphoglycerate-independent phosphoglycerate mutase: SSP1913.
- Ammonia <=> L-Glutamine. L-Glutamine + H2O <=> L-Glutamate + Ammonia (R00256, EC 3.5.1.2, 6.3.5.5). Catalysed by carbamoyl-phosphate synthase large subunit: SSP1569; carbamoyl-phosphate synthase small subunit: SSP1570; phosphoribosylformylglycinamidine synthase subunit PurQ / glutaminase: SSP1722.
- L-Proline <=> (S)-1-Pyrroline-5-carboxylate. L-Proline + NAD+ <=> (S)-1-Pyrroline-5-carboxylate + NADH + H+ (R01248, EC 1.5.1.2). Catalysed by pyrroline-5-carboxylate reductase: SSP1250.
- L-Proline <=> (S)-1-Pyrroline-5-carboxylate. L-Proline + NADP+ <=> (S)-1-Pyrroline-5-carboxylate + NADPH + H+ (R01251, EC 1.5.1.2). Catalysed by pyrroline-5-carboxylate reductase: SSP1250.
- L-Proline <=> (S)-1-Pyrroline-5-carboxylate. L-Proline + Quinone <=> (S)-1-Pyrroline-5-carboxylate + Hydroquinone (R01253, EC 1.5.5.2). Catalysed by proline dehydrogenase: SSP0999.
- ATP + Glycerol <=> ADP + sn-Glycerol 3-phosphate (R00847, EC 2.7.1.30). Catalysed by glycerol kinase: SSP1460.
- Links D-Glyceraldehyde and D-Glycerate. D-Glyceraldehyde + NAD+ + H2O <=> D-Glycerate + NADH + H+ (R01752, EC 1.2.1.3). Catalysed by aldehyde dehydrogenase (NAD+): SSP0762.
- Links Triacylglycerol and 1,2-Diacyl-sn-glycerol. Triacylglycerol + H2O <=> 1,2-Diacyl-sn-glycerol + Fatty acid (R02250, EC 3.1.1.3). Catalysed by triacylglycerol lipase: SSP0502, SSP2295.
- Phosphatidate <=> CDP-diacylglycerol. CTP + Phosphatidate <=> Diphosphate + CDP-diacylglycerol (R01799, EC 2.7.7.41). Catalysed by phosphatidate cytidylyltransferase: SSP1507.
- 1,2-Diacyl-sn-glycerol <=> Phosphatidate. ATP + 1,2-Diacyl-sn-glycerol <=> ADP + Phosphatidate (R02240, EC 2.7.1.107). Catalysed by diacylglycerol kinase (ATP): SSP0893.
- ADP <=> ATP. ATP + NDP <=> ADP + Nucleoside triphosphate (R00331, EC 2.7.4.6). Catalysed by nucleoside-diphosphate kinase: SSP1277.
- L-Ornithine <=> L-Glutamate 5-semialdehyde. L-Ornithine + 2-Oxoglutarate <=> L-Glutamate 5-semialdehyde + L-Glutamate (R00667, EC 2.6.1.13). Catalysed by ornithine--oxo-acid transaminase: SSP0220, SSP1818.
- N-Acetyl-L-glutamate 5-semialdehyde <=> N-Acetyl-L-glutamate 5-phosphate. N-Acetyl-L-glutamate 5-semialdehyde + Orthophosphate + NADP+ <=> N-Acetyl-L-glutamate 5-phosphate + NADPH + H+ (R03443, EC 1.2.1.38). Catalysed by N-acetyl-gamma-glutamyl-phosphate reductase: SSP0221.
- sn-Glycerol 3-phosphate <=> Glycerone phosphate. sn-Glycerol 3-phosphate + NAD+ <=> Glycerone phosphate + NADH + H+ (R00842, EC 1.1.1.94). Catalysed by glycerol-3-phosphate dehydrogenase (NAD(P)+): SSP1272.
- sn-Glycerol 3-phosphate <=> Glycerone phosphate. sn-Glycerol 3-phosphate + NADP+ <=> Glycerone phosphate + NADPH + H+ (R00844, EC 1.1.1.94). Catalysed by glycerol-3-phosphate dehydrogenase (NAD(P)+): SSP1272.
- sn-Glycerol 3-phosphate <=> Glycerone phosphate. sn-Glycerol 3-phosphate + FAD <=> Glycerone phosphate + FADH2 (R00848, EC 1.1.5.3). Catalysed by glycerol-3-phosphate dehydrogenase: SSP1459.
- sn-Glycerol 3-phosphate <=> 1-Acyl-sn-glycerol 3-phosphate. Acyl phosphate + sn-Glycerol 3-phosphate <=> 1-Acyl-sn-glycerol 3-phosphate + Orthophosphate (R12241, EC 2.3.1.275). Catalysed by acyl phosphate:glycerol-3-phosphate acyltransferase: SSP1405.
- D-Ribulose 5-phosphate <=> D-Xylulose 5-phosphate (R01529, EC 5.1.3.1). Catalysed by ribulose-phosphate 3-epimerase: SSP1550.
- 2-Polyprenyl-6-methoxy-1,4-benzoquinone <=> 2-Polyprenyl-3-methyl-6-methoxy-1,4-benzoquinone. 2-Polyprenyl-6-methoxy-1,4-benzoquinone + S-Adenosyl-L-methionine <=> 2-Polyprenyl-3-methyl-6-methoxy-1,4-benzoquinone + S-Adenosyl-L-homocysteine (R08774). Catalysed by demethylmenaquinone methyltransferase / 2-methoxy-6-polyprenyl-1,4-benzoquinol methylase: SSP1275.
- D-Fructose 6-phosphate <=> D-Fructose 1,6-bisphosphate. ATP + D-Fructose 6-phosphate <=> ADP + D-Fructose 1,6-bisphosphate (R00756, EC 2.7.1.11). Catalysed by 6-phosphofructokinase 1: SSP1068.
- D-Fructose 1,6-bisphosphate <=> Glycerone phosphate + D-Glyceraldehyde 3-phosphate (R01068, EC 4.1.2.13). Catalysed by fructose-bisphosphate aldolase, class I: SSP0191; fructose-bisphosphate aldolase, class II: SSP0759.
- D-Glyceraldehyde 3-phosphate <=> Glycerone phosphate (R01015, EC 5.3.1.1). Catalysed by triosephosphate isomerase (TIM): SSP1914.
- D-Glyceraldehyde 3-phosphate <=> 3-Phospho-D-glyceroyl phosphate. D-Glyceraldehyde 3-phosphate + Orthophosphate + NAD+ <=> 3-Phospho-D-glyceroyl phosphate + NADH + H+ (R01061, EC 1.2.1.12, 1.2.1.59). Catalysed by glyceraldehyde 3-phosphate dehydrogenase (phosphorylating): SSP1916; glyceraldehyde-3-phosphate dehydrogenase (NAD(P)+) (phosphorylating): SSP1078.
- D-Glyceraldehyde 3-phosphate <=> 3-Phospho-D-glyceroyl phosphate. D-Glyceraldehyde 3-phosphate + Orthophosphate + NADP+ <=> 3-Phospho-D-glyceroyl phosphate + NADPH + H+ (R01063, EC 1.2.1.59). Catalysed by glyceraldehyde-3-phosphate dehydrogenase (NAD(P)+) (phosphorylating): SSP1078.
- D-Glyceraldehyde 3-phosphate + D-Fructose 6-phosphate <=> D-Erythrose 4-phosphate + D-Xylulose 5-phosphate. D-Fructose 6-phosphate + D-Glyceraldehyde 3-phosphate <=> D-Erythrose 4-phosphate + D-Xylulose 5-phosphate (R01067, EC 2.2.1.1). Catalysed by transketolase: SSP1416.
- D-Glyceraldehyde 3-phosphate + Sedoheptulose 7-phosphate <=> D-Xylulose 5-phosphate + D-Ribose 5-phosphate. Sedoheptulose 7-phosphate + D-Glyceraldehyde 3-phosphate <=> D-Ribose 5-phosphate + D-Xylulose 5-phosphate (R01641, EC 2.2.1.1). Catalysed by transketolase: SSP1416.
- D-Ribose 5-phosphate <=> 5-Phospho-alpha-D-ribose 1-diphosphate. ATP + D-Ribose 5-phosphate <=> AMP + 5-Phospho-alpha-D-ribose 1-diphosphate (R01049, EC 2.7.6.1). Catalysed by ribose-phosphate pyrophosphokinase: SSP2256.
- D-Ribose 5-phosphate <=> D-Ribulose 5-phosphate (R01056, EC 5.3.1.6). Catalysed by ribose 5-phosphate isomerase A: SSP0568; ribose 5-phosphate isomerase B: SSP0527.
- D-Glyceraldehyde 3-phosphate + Sedoheptulose 7-phosphate <=> D-Erythrose 4-phosphate + D-Fructose 6-phosphate. Sedoheptulose 7-phosphate + D-Glyceraldehyde 3-phosphate <=> D-Erythrose 4-phosphate + D-Fructose 6-phosphate (R08575, EC 2.2.1.2). Catalysed by transaldolase: SSP0982.
- D-Fructose 6-phosphate <=> D-Fructose 1,6-bisphosphate. D-Fructose 1,6-bisphosphate + H2O <=> D-Fructose 6-phosphate + Orthophosphate (R00762, EC 3.1.3.11). Catalysed by fructose-1,6-bisphosphatase III: SSP0398.
- 2-Oxoadipate <=> Glutaryl-CoA. 2-Oxoadipate + CoA + NAD+ <=> Glutaryl-CoA + CO2 + NADH + H+ (R01933, EC 1.2.1.-). Catalysed by dihydrolipoyl dehydrogenase: SSP1237, SSP1693; 2-oxoglutarate dehydrogenase E2 component (dihydrolipoamide succinyltransferase): SSP1326.
- Glutaryl-CoA <=> Crotonoyl-CoA. Glutaryl-CoA + Electron-transferring flavoprotein <=> Crotonoyl-CoA + Reduced electron-transferring flavoprotein + CO2 (R02488, EC 1.3.8.6). Catalysed by glutaryl-CoA dehydrogenase: SSP2425.
- Indole <=> L-Tryptophan. L-Serine + Indole <=> L-Tryptophan + H2O (R00674, EC 4.2.1.20). Catalysed by tryptophan synthase alpha chain: SSP1373; tryptophan synthase beta chain: SSP1374.
- 2,3,4,5-Tetrahydrodipicolinate <=> N-Acetyl-L-2-amino-6-oxopimelate. 2,3,4,5-Tetrahydrodipicolinate + Acetyl-CoA + H2O <=> N-Acetyl-L-2-amino-6-oxopimelate + CoA (R04364, EC 2.3.1.89). Catalysed by tetrahydrodipicolinate N-acetyltransferase: SSP1353.
- L-Arginine <=> Urea + L-Ornithine. L-Arginine + H2O <=> L-Ornithine + Urea (R00551, EC 3.5.3.1). Catalysed by arginase: SSP0126, SSP0721.
- Agmatine <=> Putrescine. Agmatine + H2O <=> Putrescine + Urea (R01157, EC 3.5.3.11). Catalysed by agmatinase: SSP2175.
- Prephenate <=> 3-(4-Hydroxyphenyl)pyruvate. Prephenate + NAD+ <=> 3-(4-Hydroxyphenyl)pyruvate + CO2 + NADH + H+ (R01728, EC 1.3.1.12). Catalysed by prephenate dehydrogenase: SSP1387.
- Isocitrate <=> Oxalosuccinate. Isocitrate + NADP+ <=> Oxalosuccinate + NADPH + H+ (R01899, EC 1.1.1.42). Catalysed by isocitrate dehydrogenase: SSP1072.
- Oxalosuccinate <=> 2-Oxoglutarate. Oxalosuccinate <=> 2-Oxoglutarate + CO2 (R00268, EC 1.1.1.42). Catalysed by isocitrate dehydrogenase: SSP1072.
- (S)-Malate <=> Oxaloacetate. (S)-Malate + Quinone <=> Oxaloacetate + Hydroquinone (R00361, EC 1.1.5.4). Catalysed by malate dehydrogenase (quinone): SSP0081, SSP0156, SSP0539.
- (S)-Malate <=> Fumarate. (S)-Malate <=> Fumarate + H2O (R01082, EC 4.2.1.2). Catalysed by fumarate hydratase, class II: SSP0944.
- D-Glucose 1-phosphate <=> alpha-D-Glucose 6-phosphate (R00959, EC 5.4.2.2). Catalysed by phosphoglucomutase: SSP1737.
- alpha-D-Glucose 6-phosphate <=> beta-D-Glucose 6-phosphate (R02739, EC 5.3.1.9). Catalysed by glucose-6-phosphate isomerase: SSP1813.
- beta-D-Glucose 6-phosphate <=> D-Glucono-1,5-lactone 6-phosphate. beta-D-Glucose 6-phosphate + NADP+ <=> D-Glucono-1,5-lactone 6-phosphate + NADPH + H+ (R02736, EC 1.1.1.363, 1.1.1.49). Catalysed by glucose-6-phosphate 1-dehydrogenase: SSP1248.
- D-Glucono-1,5-lactone 6-phosphate <=> 6-Phospho-D-gluconate. D-Glucono-1,5-lactone 6-phosphate + H2O <=> 6-Phospho-D-gluconate (R02035, EC 3.1.1.31). Catalysed by 6-phosphogluconolactonase: SSP0869.
- 6-Phospho-D-gluconate <=> D-Ribulose 5-phosphate. 6-Phospho-D-gluconate + NADP+ <=> D-Ribulose 5-phosphate + CO2 + NADPH + H+ (R01528, EC 1.1.1.44). Catalysed by 6-phosphogluconate dehydrogenase: SSP1244.
- 6-Phospho-D-gluconate <=> D-Ribulose 5-phosphate. 6-Phospho-D-gluconate + NAD+ <=> D-Ribulose 5-phosphate + CO2 + NADH + H+ (R10221, EC 1.1.1.343). Catalysed by 6-phosphogluconate dehydrogenase: SSP1244.
- beta-D-Glucose 6-phosphate <=> D-Glucono-1,5-lactone 6-phosphate. beta-D-Glucose 6-phosphate + NAD+ <=> D-Glucono-1,5-lactone 6-phosphate + NADH + H+ (R10907, EC 1.1.1.363). Catalysed by glucose-6-phosphate 1-dehydrogenase: SSP1248.
- alpha-D-Glucose 6-phosphate <=> beta-D-Fructose 6-phosphate (R02740, EC 5.3.1.9). Catalysed by glucose-6-phosphate isomerase: SSP1813.
- alpha-D-Glucose 6-phosphate <=> D-Fructose 6-phosphate (R13199, EC 5.3.1.9). Catalysed by glucose-6-phosphate isomerase: SSP1813.
- D-Glucose 1-phosphate <=> D-Glucose 6-phosphate (R08639, EC 5.4.2.2). Catalysed by phosphoglucomutase: SSP1737.
- D-Glucose 6-phosphate <=> D-Glucose. ATP + D-Glucose <=> ADP + D-Glucose 6-phosphate (R00299, EC 2.7.1.2). Catalysed by glucokinase: SSP1209.
- D-Gluconic acid <=> 6-Phospho-D-gluconate. ATP + D-Gluconic acid <=> ADP + 6-Phospho-D-gluconate (R01737, EC 2.7.1.12). Catalysed by gluconokinase: SSP0411.
- D-Glucose 6-phosphate <=> D-Fructose 6-phosphate (R00771, EC 5.3.1.9). Catalysed by glucose-6-phosphate isomerase: SSP1813.
- 1D-myo-Inositol 3-phosphate <=> myo-Inositol. 1D-myo-Inositol 3-phosphate + H2O <=> myo-Inositol + Orthophosphate (R01187, EC 3.1.3.25). Catalysed by myo-inositol-1(or 4)-monophosphatase: SSP0599, SSP1682.
- L-Homoserine <=> O-Succinyl-L-homoserine. Succinyl-CoA + L-Homoserine <=> CoA + O-Succinyl-L-homoserine (R01777, EC 2.3.1.46). Catalysed by homoserine O-acetyltransferase/O-succinyltransferase: SSP0012.
- O-Succinyl-L-homoserine <=> Succinate + L-Cystathionine. O-Succinyl-L-homoserine + L-Cysteine <=> L-Cystathionine + Succinate (R03260, EC 2.5.1.48). Catalysed by cystathionine gamma-synthase: SSP2413.
- Succinate <=> Succinyl-CoA. ATP + Succinate + CoA <=> ADP + Orthophosphate + Succinyl-CoA (R00405, EC 6.2.1.5). Catalysed by succinyl-CoA synthetase alpha subunit: SSP1520; succinyl-CoA synthetase beta subunit: SSP1521.
- Succinate <=> Fumarate. Quinone + Succinate <=> Hydroquinone + Fumarate (R02164, EC 1.3.5.1). Catalysed by succinate dehydrogenase flavoprotein subunit: SSP1647; succinate dehydrogenase iron-sulfur subunit: SSP1646; succinate dehydrogenase cytochrome b subunit: SSP1648.
- L-Threonine <=> 2-Oxobutanoate. L-Threonine <=> 2-Oxobutanoate + Ammonia (R00996, EC 4.3.1.19). Catalysed by threonine dehydratase: SSP0817.
- Penicillin <=> 6-Aminopenicillanate. Penicillin + H2O <=> Carboxylate + 6-Aminopenicillanate (R02170, EC 3.5.1.11). Catalysed by penicillin V amidase: SSP0146.
- Fe-coproporphyrin III <=> Coproporphyrin III. Fe-coproporphyrin III + 2 H+ <=> Coproporphyrin III + Fe2+ (R11329, EC 4.99.1.9). Catalysed by protoporphyrin/coproporphyrin ferrochelatase: SSP0966.
- Aminofructose 6-phosphate <=> Iminoerythrose 4-phosphate. Aminofructose 6-phosphate + D-Ribose 5-phosphate <=> Iminoerythrose 4-phosphate + Sedoheptulose 7-phosphate (R06590, EC 2.2.1.1). Catalysed by transketolase: SSP1416.
- 4,4'-Diapolycopenedial <=> 4,4'-Diapolycopene-4,4'-dioate. 4,4'-Diapolycopenedial + 2 H2O + 2 Acceptor <=> 4,4'-Diapolycopene-4,4'-dioate + 2 Reduced acceptor (R11914, EC 1.2.99.10). Catalysed by 4,4'-diapolycopenoate synthase / 4,4'-diaponeurosporenal dehydrogenase: SSP0871.
- AMP <=> ADP. ATP + AMP <=> 2 ADP (R00127, EC 2.7.4.3). Catalysed by adenylate kinase: SSP0684.
- IMP <=> 1-(5'-Phosphoribosyl)-5-formamido-4-imidazolecarboxamide. IMP + H2O <=> 1-(5'-Phosphoribosyl)-5-formamido-4-imidazolecarboxamide (R01127, EC 3.5.4.10). Catalysed by phosphoribosylaminoimidazolecarboxamide formyltransferase / IMP cyclohydrolase: SSP1717.
- IMP <=> Xanthosine 5'-phosphate. IMP + NAD+ + H2O <=> Xanthosine 5'-phosphate + NADH + H+ (R01130, EC 1.1.1.205). Catalysed by IMP dehydrogenase: SSP2323.
- Xanthosine 5'-phosphate <=> Xanthine. Xanthosine 5'-phosphate + Diphosphate <=> Xanthine + 5-Phospho-alpha-D-ribose 1-diphosphate (R02142, EC 2.4.2.22, 2.4.2.8). Catalysed by hypoxanthine phosphoribosyltransferase: SSP2246; xanthine phosphoribosyltransferase: SSP2325.
- Xanthosine <=> Xanthine. Xanthosine + Orthophosphate <=> Xanthine + alpha-D-Ribose 1-phosphate (R02297, EC 2.4.2.1). Catalysed by purine-nucleoside phosphorylase: SSP0746.
- L-Asparagine <=> L-Aspartate. L-Asparagine + H2O <=> L-Aspartate + Ammonia (R00485, EC 3.5.1.1). Catalysed by L-asparaginase: SSP1268.
- Sulfate <=> Adenylyl sulfate. ATP + Sulfate <=> Diphosphate + Adenylyl sulfate (R00529, EC 2.7.7.4). Catalysed by sulfate adenylyltransferase: SSP2402.
- (S)-Lactate <=> Pyruvate. (S)-Lactate + NAD+ <=> Pyruvate + NADH + H+ (R00703, EC 1.1.1.27). Catalysed by L-lactate dehydrogenase: SSP0249, SSP1001.
- Ethanol <=> Acetaldehyde. Ethanol + NAD+ <=> Acetaldehyde + NADH + H+ (R00754, EC 1.1.1.1). Catalysed by S-(hydroxymethyl)glutathione dehydrogenase / alcohol dehydrogenase: SSP1623.
- 5-Phosphoribosylamine <=> 5-Phospho-alpha-D-ribose 1-diphosphate. 5-Phosphoribosylamine + Diphosphate + L-Glutamate <=> L-Glutamine + 5-Phospho-alpha-D-ribose 1-diphosphate + H2O (R01072, EC 2.4.2.14). Catalysed by amidophosphoribosyltransferase: SSP1720.
- L-Leucine <=> 4-Methyl-2-oxopentanoate. L-Leucine + 2-Oxoglutarate <=> 4-Methyl-2-oxopentanoate + L-Glutamate (R01090, EC 2.6.1.42). Catalysed by branched-chain amino acid aminotransferase: SSP2163.
- alpha-D-Glucose <=> beta-D-Glucose (R01602, EC 5.1.3.3). Catalysed by aldose 1-epimerase: SSP0566.
- beta-D-Glucose <=> beta-D-Glucose 6-phosphate. ATP + beta-D-Glucose <=> ADP + beta-D-Glucose 6-phosphate (R01600, EC 2.7.1.2). Catalysed by glucokinase: SSP1209.
- Apo-[acyl-carrier protein] <=> Acyl-carrier protein. CoA + Apo-[acyl-carrier protein] <=> Adenosine 3',5'-bisphosphate + Acyl-carrier protein (R01625, EC 2.7.8.7). Catalysed by holo-[acyl-carrier protein] synthase: SSP0806.
- alpha-D-Glucose <=> alpha-D-Glucose 6-phosphate. ATP + alpha-D-Glucose <=> ADP + alpha-D-Glucose 6-phosphate (R01786, EC 2.7.1.2). Catalysed by glucokinase: SSP1209.
- Links (S)-2-Methylbutanoyl-CoA and CoA. (S)-2-Methylbutanoyl-CoA + Enzyme N6-(dihydrolipoyl)lysine <=> CoA + [Dihydrolipoyllysine-residue (2-methylpropanoyl)transferase] S-(2-methylbutanoyl)dihydrolipoyllysine (R03174, EC 2.3.1.168). Catalysed by 2-oxoisovalerate dehydrogenase E2 component (dihydrolipoyl transacylase): SSP1240.
- 5-Phosphoribosylamine <=> 5'-Phosphoribosylglycinamide. ATP + 5-Phosphoribosylamine + Glycine <=> ADP + Orthophosphate + 5'-Phosphoribosylglycinamide (R04144, EC 6.3.4.13). Catalysed by phosphoribosylamine---glycine ligase: SSP1716.
- 5'-Phosphoribosylglycinamide <=> 5'-Phosphoribosyl-N-formylglycinamide. 10-Formyltetrahydrofolate + 5'-Phosphoribosylglycinamide <=> Tetrahydrofolate + 5'-Phosphoribosyl-N-formylglycinamide (R04325, EC 2.1.2.2). Catalysed by phosphoribosylglycinamide formyltransferase 1: SSP1718.
- 5'-Phosphoribosyl-N-formylglycinamide <=> 2-(Formamido)-N1-(5'-phosphoribosyl)acetamidine. ATP + 5'-Phosphoribosyl-N-formylglycinamide + L-Glutamine + H2O <=> ADP + Orthophosphate + 2-(Formamido)-N1-(5'-phosphoribosyl)acetamidine + L-Glutamate (R04463, EC 6.3.5.3). Catalysed by phosphoribosylformylglycinamidine synthase subunit PurS: SSP1723; phosphoribosylformylglycinamidine synthase subunit PurQ / glutaminase: SSP1722; phosphoribosylformylglycinamidine synthase subunit PurL: SSP1721.
- 2-(Formamido)-N1-(5'-phosphoribosyl)acetamidine <=> Aminoimidazole ribotide. ATP + 2-(Formamido)-N1-(5'-phosphoribosyl)acetamidine <=> ADP + Orthophosphate + Aminoimidazole ribotide (R04208, EC 6.3.3.1). Catalysed by phosphoribosylformylglycinamidine cyclo-ligase: SSP1719.
- Aminoimidazole ribotide <=> 5-Carboxyamino-1-(5-phospho-D-ribosyl)imidazole. ATP + Aminoimidazole ribotide + HCO3- <=> ADP + Orthophosphate + 5-Carboxyamino-1-(5-phospho-D-ribosyl)imidazole (R07404, EC 6.3.4.18). Catalysed by 5-(carboxyamino)imidazole ribonucleotide synthase: SSP1725.
- 5-Carboxyamino-1-(5-phospho-D-ribosyl)imidazole <=> 1-(5-Phospho-D-ribosyl)-5-amino-4-imidazolecarboxylate (R07405, EC 5.4.99.18). Catalysed by 5-(carboxyamino)imidazole ribonucleotide mutase: SSP1726.
- 1-(5-Phospho-D-ribosyl)-5-amino-4-imidazolecarboxylate <=> 1-(5'-Phosphoribosyl)-5-amino-4-(N-succinocarboxamide)-imidazole. ATP + 1-(5-Phospho-D-ribosyl)-5-amino-4-imidazolecarboxylate + L-Aspartate <=> ADP + Orthophosphate + 1-(5'-Phosphoribosyl)-5-amino-4-(N-succinocarboxamide)-imidazole (R04591, EC 6.3.2.6). Catalysed by phosphoribosylaminoimidazole-succinocarboxamide synthase: SSP1724.
- 1-(5'-Phosphoribosyl)-5-amino-4-(N-succinocarboxamide)-imidazole <=> 1-(5'-Phosphoribosyl)-5-amino-4-imidazolecarboxamide. 1-(5'-Phosphoribosyl)-5-amino-4-(N-succinocarboxamide)-imidazole <=> Fumarate + 1-(5'-Phosphoribosyl)-5-amino-4-imidazolecarboxamide (R04559, EC 4.3.2.2). Catalysed by adenylosuccinate lyase: SSP0882.
- 1-(5'-Phosphoribosyl)-5-amino-4-imidazolecarboxamide <=> 1-(5'-Phosphoribosyl)-5-formamido-4-imidazolecarboxamide. 10-Formyltetrahydrofolate + 1-(5'-Phosphoribosyl)-5-amino-4-imidazolecarboxamide <=> Tetrahydrofolate + 1-(5'-Phosphoribosyl)-5-formamido-4-imidazolecarboxamide (R04560, EC 2.1.2.3). Catalysed by phosphoribosylaminoimidazolecarboxamide formyltransferase / IMP cyclohydrolase: SSP1717.
- N6-Acetyl-LL-2,6-diaminoheptanedioate <=> N-Acetyl-L-2-amino-6-oxopimelate. N6-Acetyl-LL-2,6-diaminoheptanedioate + 2-Oxoglutarate <=> N-Acetyl-L-2-amino-6-oxopimelate + L-Glutamate (R04467, EC 2.6.1.-). Catalysed by aminotransferase: SSP1744.
- 2-Octaprenyl-6-methoxy-1,4-benzoquinone <=> 2-Octaprenyl-3-methyl-6-methoxy-1,4-benzoquinone. 2-Octaprenyl-6-methoxy-1,4-benzoquinone + S-Adenosyl-L-methionine <=> 2-Octaprenyl-3-methyl-6-methoxy-1,4-benzoquinone + S-Adenosyl-L-homocysteine (R04990). Catalysed by demethylmenaquinone methyltransferase / 2-methoxy-6-polyprenyl-1,4-benzoquinol methylase: SSP1275.
- Links Sinigrin and Sinigrin-6-phosphate. Sinigrin + Protein N(pi)-phospho-L-histidine <=> Sinigrin-6-phosphate + Protein histidine (R13791, EC 2.7.1.-). Catalysed by beta-glucoside PTS system EIICBA component: SSP0123.
- UDP-glucose <=> D-Glucose 1-phosphate. UTP + D-Glucose 1-phosphate <=> Diphosphate + UDP-glucose (R00289, EC 2.7.7.9). Catalysed by UTP--glucose-1-phosphate uridylyltransferase: SSP0059, SSP2021.
- D-Fructose <=> D-Fructose 6-phosphate. ATP + D-Fructose <=> ADP + D-Fructose 6-phosphate (R00760, EC 2.7.1.4). Catalysed by fructokinase: SSP0838.
- Sucrose <=> D-Fructose. Sucrose + H2O <=> D-Fructose + D-Glucose (R00801, EC 3.2.1.20, 3.2.1.26). Catalysed by alpha-glucosidase: SSP1246; beta-fructofuranosidase: SSP0837.
- (S)-3-Methyl-2-oxopentanoic acid + Enzyme N6-(lipoyl)lysine <=> [Dihydrolipoyllysine-residue (2-methylpropanoyl)transferase] S-(2-methylbutanoyl)dihydrolipoyllysine + CO2 (R04225, EC 1.2.4.4). Catalysed by 2-oxoisovalerate dehydrogenase E1 component subunit alpha: SSP1238; 2-oxoisovalerate dehydrogenase E1 component subunit beta: SSP1239.
- Enzyme N6-(dihydrolipoyl)lysine + NAD+ <=> Enzyme N6-(lipoyl)lysine + NADH + H+ (R07618, EC 1.8.1.4). Catalysed by dihydrolipoyl dehydrogenase: SSP1237, SSP1693.
- Sinigrin-6-phosphate + H2O <=> Allyl isothiocyanate + Sulfate + D-Glucose 6-phosphate (R13792, EC 3.2.1.86). Catalysed by 6-phospho-beta-glucosidase: SSP0125.

Other genes on the map
- SSP0877: putative nitric oxide synthase [K00491; EC 1.14.14.47]
- SSP0180: phosphoenolpyruvate synthase [K01006; EC 2.7.9.1]
- SSP1540: fatty acid phospholipid synthesis protein [K03621; EC 2.3.1.274]

Modules complete in this genome
- Valine/isoleucine biosynthesis, pyruvate => valine / 2-oxobutanoate => isoleucine (M00019)
- Cysteine biosynthesis, serine => cysteine (M00021)
- Shikimate pathway, phosphoenolpyruvate + erythrose-4P => chorismate (M00022)
- Tryptophan biosynthesis, chorismate => tryptophan (M00023)
- Riboflavin biosynthesis, plants and bacteria, GTP => riboflavin/FMN/FAD (M00125)
- C10-C20 isoprenoid biosynthesis, bacteria (M00364)
- Menaquinone biosynthesis, chorismate (+ polyprenyl-PP) => menaquinol (M00116)
- Pantothenate biosynthesis, valine/L-aspartate => pantothenate (M00119)
- Threonine biosynthesis, aspartate => homoserine => threonine (M00018)
- Leucine biosynthesis, 2-oxoisovalerate => 2-oxoisocaproate (M00432)
- Siroheme biosynthesis, glutamyl-tRNA => siroheme (M00846)
- Staphyloferrin A biosynthesis, L-ornithine => staphyloferrin A (M00876)
